AGORA2 Escherichia coli EC1870: Sphingolipid metabolism
Organism: Escherichia coli EC1870
13 reactions and 8 genes.

- N-Acetyl-D-galactosaminyl-1,4-beta-N-acetylneuraminyl-2,3-alpha-D- galactosyl-1,4-beta-D-glucosylceramide + H2O <-> N-acetylneuraminate + GA2 in the cytosol. N-Acetyl-D-galactosaminyl-(N-acetylneuraminyl)-D-galactosyl-D-glucosylceramide Hydrolase, encoded by WP_000871478.1.
- beta-D-Galactosyl-1,4-beta-D-glucosylceramide + N-acetylneuraminate <-> alpha-N-acetylneuraminosyl-(2->3)-beta-D-galactosyl-(1->4)-beta-D-glucosylceramide(1-) + H2O in the cytosol. (N-Acetylneuraminyl)-D-galactosyl-D-glucosylceramide hydrolase, encoded by WP_000871478.1.
- beta-D-Galactosyl-1,4-beta-D-glucosylceramide + H2O <-> D-Galactose + D-glucosyl-N-acylsphingosine in the cytosol. beta-D-Galactosyl-1,4-beta-D-glucosylceramide galactohydrolase, encoded by WP_000177947.1 or BE41_RS01690.
- beta-D-Galactosyl-1,4-beta-D-glucosylceramide + H2O <-> beta D-Galactose + D-glucosyl-N-acylsphingosine in the cytosol. beta-D-Galactosyl-1,4-beta-D-glucosylceramide galactohydrolase, encoded by WP_000177947.1 or BE41_RS01690.
- ceramide 1-phosphate(2-) + H2O -> N-acylsphingosine + phosphate in the cytosol. Phosphatidate Phosphatase (EC 3.1.3.4), encoded by WP_001302045.1.
- N-acylsphingosine + Phosphatidylcholine -> diglyceride + sphingomyelin betaine in the cytosol. Sphingomyelin Synthase (Homo Sapiens), encoded by WP_000461646.1. MetaNetX MNXR104453.
- H2O + sphingomyelin betaine -> choline phosphate(1-) + N-acylsphingosine + H+ in the cytosol. Sphingomyelin Phosphodiesterase (EC 3.1.4.12), encoded by BE41_RS27035.
- Phosphodimethylethanolamine + S-Adenosyl-L-methionine <-> S-Adenosyl-L-homocysteine + choline phosphate(1-) in the cytosol. S-Adenosyl-L-Methionine:Phosphodimethylethanolamine N-Methyltransferase (EC 2.1.1.103), encoded by WP_000139118.1. KEGG R06869; MetaNetX MNXR105386.
- N-methylethanolaminium phosphate(1-) + S-Adenosyl-L-methionine <-> Phosphodimethylethanolamine + S-Adenosyl-L-homocysteine + 2 H+ in the cytosol. S-Adenosyl-L-Methionine:Methylethanolamine Phosphate N-Methyltransferase (EC 2.1.1.103), encoded by WP_000139118.1. KEGG R06868; MetaNetX MNXR105385.
- H2O + sphingosine 1-phosphate(1-) -> phosphate + sphingosine(1+) in the cytosol. Phosphatidate Phosphatase (EC 3.1.3.4), encoded by WP_001302045.1.
- N-acetylneuraminosyl-D-galactosyl-N-acetyl-D-galactosaminyl-(N-acetylneuraminosyl)-D-galactosyl-D-glucosylceramide dianion + H2O -> N-acetylneuraminate + ganglioside GM1 in the cytosol. Sialidase, Cytosol (Neu2), encoded by WP_000871478.1.
- H+ + Palmitoyl-CoA (n-C16:0CoA) + L-serine -> (2S)-1-hydroxy-3-oxooctadecan-2-aminium + CO2 + CoA in the cytosol. Serine C-Palmitoyltransferase (EC 2.3.1.50), encoded by WP_000184851.1. KEGG R01281; MetaNetX MNXR104347.
- H2O + (2S,3R)-2-azaniumyl-3-hydroxyoctadecyl phosphate -> phosphate + sphinganine(1+) in the cytosol. 3-Sn-Phosphatidate Phosphohydrolase Sphingolipid Metabolism (EC 3.1.3.4), encoded by WP_001302045.1.

Genes: WP_000871478.1, WP_000177947.1, BE41_RS01690, WP_001302045.1, BE41_RS27035, WP_000184851.1, WP_000461646.1, WP_000139118.1